AGORA2 uncultured Ruminococcus sp ERR1022393: Unassigned
Organism: uncultured Ruminococcus sp ERR1022393
5 reactions and 8 genes.

1. Oxaloacetate Decarboxylase, EC 1.1.1.38, 1.1.1.40, 4.1.1.-, 4.1.1.3
   proton + Oxaloacetate → Carbon dioxide + Pyruvate  (cytosol)
   Genes: (uncultured_Ruminococcus_sp_ERR1022393.RAST.CDS.4235 or uncultured_Ruminococcus_sp_ERR1022393.RAST.CDS.3823) or (uncultured_Ruminococcus_sp_ERR1022393.RAST.CDS.5226 or uncultured_Ruminococcus_sp_ERR1022393.RAST.CDS.1737)

2. Propinol Adenylate:Coa Ligase (AMP-Forming) Ec:6.2.1.17 Ec:6.2.1.1
   Propinol adenylate + Coenzyme A ⇌ AMP + proton + Propanoyl-CoA  (cytosol)
   Genes: uncultured_Ruminococcus_sp_ERR1022393.RAST.CDS.2153

3. ATP:(R)-Glycerate 3-Phosphotransferase Ec:2.7.1.31
   ATP + D-glycerate → 3-Phospho-D-glycerate + ADP + proton  (cytosol)
   Genes: uncultured_Ruminococcus_sp_ERR1022393.RAST.CDS.2226

4. Isocitrate:NADP+ Oxidoreductase (Decarboxylating) Ec:1.1.1.42
   Isocitrate + Nicotinamide adenine dinucleotide phosphate ⇌ oxalatosuccinate(3-) + proton + Nicotinamide adenine dinucleotide phosphate - reduced  (cytosol)
   Genes: uncultured_Ruminococcus_sp_ERR1022393.RAST.CDS.3792 or uncultured_Ruminococcus_sp_ERR1022393.RAST.CDS.5307

5. Oxalosuccinate:NADP+ Oxidoreductase (Decarboxylating) Ec:1.1.1.42
   oxalatosuccinate(3-) + proton → 2-Oxoglutarate + Carbon dioxide  (cytosol)
   Genes: uncultured_Ruminococcus_sp_ERR1022393.RAST.CDS.3792 or uncultured_Ruminococcus_sp_ERR1022393.RAST.CDS.5307

Genes: uncultured_Ruminococcus_sp_ERR1022393.RAST.CDS.4235, uncultured_Ruminococcus_sp_ERR1022393.RAST.CDS.3823, uncultured_Ruminococcus_sp_ERR1022393.RAST.CDS.5226, uncultured_Ruminococcus_sp_ERR1022393.RAST.CDS.1737, uncultured_Ruminococcus_sp_ERR1022393.RAST.CDS.3792, uncultured_Ruminococcus_sp_ERR1022393.RAST.CDS.5307, uncultured_Ruminococcus_sp_ERR1022393.RAST.CDS.2153, uncultured_Ruminococcus_sp_ERR1022393.RAST.CDS.2226